Achromobacter xylosoxidans GCA_900009115.1 (cristalzucsd/Achromobacter_xylosoxidans): Glycine and Serine Metabolism
Organism: Achromobacter xylosoxidans
17 reactions and 30 genes.
The model file names no subsystems; reactions are grouped by the subsystem or pathway that their identifiers have in BiGG, VMH, KEGG or MetaCyc, so a group may be only a fragment of its pathway.

- NAD+ + (S)-2-Hydroxyglutarate <=> 2-Oxoglutarate + H+ + NADH in the cytoplasm. (S)-alpha-hydroxyglutarate dehydrogenase (EC 1.1.1.272, 1.1.1.399), encoded by G_CUR65897__46__1. MetaNetX MNXR95630.
- NAD+ + (R)-2-Hydroxyglutarate <=> 2-Oxoglutarate + H+ + NADH in the cytoplasm. (R)-alpha-hydroxyglutarate dehydrogenase, encoded by G_CUR65897__46__1.
- H2O + O-Phospho-L-serine => L-Serine + Phosphate in the periplasm. Phospho-L-serine phosphatase (periplasmic) (EC 3.1.3.3), encoded by G_CUR65480__46__1 or G_CUR65142__46__1 or G_CUR68590__46__1. Rhea 21208, 21211; KEGG R00582; MetaNetX MNXR103260.
- O2 + N-Methyltryptophan + H2O => Formaldehyde + L-Tryptophan + Hydrogen peroxide in the cytoplasm. N-methyltryptophan oxidase (EC 1.5.3.2), encoded by G_CUR66358__46__1 or G_CUR66374__46__1 or G_CUR64832__46__1 or G_CUR68829__46__1. Rhea 28009, 28008; MetaNetX MNXR101761.
- 3-Phospho-D-glycerate + NAD+ => H+ + NADH + 3-Phosphohydroxypyruvate in the cytoplasm. Phosphoglycerate dehydrogenase (EC 1.1.1.95), encoded by G_CUR66372__46__1 or G_CUR66017__46__1 or G_CUR65918__46__1 or G_CUR65897__46__1 or G_CUR65613__46__1 or G_CUR68138__46__1 or G_CUR68739__46__1 or G_CUR69360__46__1 or G_CUR69689__46__1 or G_CUR69746__46__1. Rhea 12644, 12643; KEGG R01513; MetaNetX MNXR102527.
- L-Glutamate + 3-Phosphohydroxypyruvate => 2-Oxoglutarate + O-Phospho-L-serine in the cytoplasm. Phosphoserine transaminase (EC 2.6.1.52), encoded by G_CUR64927__46__1. Rhea 14331, 14329; KEGG R04173; MetaNetX MNXR103225.
- O-Phospho-L-serine + H2O => L-Serine + Phosphate in the cytoplasm. Phosphoserine phosphatase (L-serine) (EC 3.1.3.3), encoded by G_CUR65480__46__1 or G_CUR65142__46__1 or G_CUR68590__46__1. Rhea 21208, 21211; KEGG R00582; MetaNetX MNXR103260.
- L-Serine => Ammonium + Pyruvate in the cytoplasm. L-serine deaminase (EC 4.3.1.15, 4.3.1.19, 4.3.1.17), encoded by G_CUR65250__46__1 or G_CUR64842__46__1. Rhea 19170, 19169; KEGG R00220, R00223; MetaNetX MNXR104339.
- L-Serine + NADP+ <=> H+ + 2-Aminomalonate semialdehyde + NADPH in the cytoplasm. L-serine dehydrogenase (EC 1.1.1.276), encoded by G_CUR67652__46__1. Rhea 21596, 21599; KEGG R06126; MetaNetX MNXR101242.
- L-Serine + 5,6,7,8-Tetrahydrofolate <=> 5,10-Methylenetetrahydrofolate + H2O + Glycine in the cytoplasm. Glycine hydroxymethyltransferase, reversible (EC 2.1.2.1), encoded by G_CUR65699__46__1 or G_CUR65699__46__1. Rhea 15481, 15483; KEGG R00945; MetaNetX MNXR100142.
- 4-Hydroxy-L-threonine <=> Glycine + Glycolaldehyde in the cytoplasm. 4-hydroxy-L-threonine aldolase, encoded by G_CUR65043__46__1.
- Acetyl-CoA + Glycine <=> L-2-Amino-3-oxobutanoate + CoA in the cytoplasm. Glycine C-acetyltransferase (EC 2.3.1.29, 2.3.1.37), encoded by G_CUR70394__46__1. Rhea 20736, 20737; KEGG R00371; MetaNetX MNXR100313.
- D-Serine => Ammonium + Pyruvate in the cytoplasm. D-serine deaminase (EC 4.3.1.18), encoded by G_CUR65283__46__1. Rhea 13980, 13979; KEGG R00221; MetaNetX MNXR104338.
- O2 + (S)-2-Hydroxyglutarate => 2-Oxoglutarate + Hydrogen peroxide in the cytoplasm. S-2-hydroxyglutarate oxidase, encoded by G_CUR65451__46__1.
- O2 + H2O + Sarcosine => Formaldehyde + Glycine + Hydrogen peroxide in the cytoplasm. Sarcosine oxidase (EC 1.5.3.1), encoded by G_CUR66359__46__1 or G_CUR66375__46__1. Rhea 13315, 13314; KEGG R00610; MetaNetX MNXR104272.
- L-Threonine + NAD+ => H+ + L-2-Amino-3-oxobutanoate + NADH in the cytoplasm. L-threonine dehydrogenase (EC 1.1.1.103), encoded by G_CUR67618__46__1. Rhea 13161, 13164; KEGG R01465; MetaNetX MNXR103402.
- ATP + (R)-Glycerate => D-Glycerate 2-phosphate + H+ + ADP in the cytoplasm. Glycerate kinase (EC 2.7.1.31, 2.7.1.165), encoded by G_CUR65517__46__1. Rhea 27380, 27378; KEGG R08572; MetaNetX MNXR100329.

Genes: G_CUR65250__46__1, G_CUR64842__46__1, G_CUR65480__46__1, G_CUR65142__46__1, G_CUR68590__46__1, G_CUR65897__46__1, G_CUR66358__46__1, G_CUR66374__46__1, G_CUR64832__46__1, G_CUR68829__46__1, G_CUR66372__46__1, G_CUR66017__46__1, G_CUR65918__46__1, G_CUR65613__46__1, G_CUR68138__46__1, G_CUR68739__46__1, G_CUR69360__46__1, G_CUR69689__46__1, G_CUR69746__46__1, G_CUR65283__46__1, G_CUR67652__46__1, G_CUR65451__46__1, G_CUR65043__46__1, G_CUR66359__46__1, G_CUR66375__46__1, G_CUR70394__46__1, G_CUR64927__46__1, G_CUR65699__46__1, G_CUR67618__46__1, G_CUR65517__46__1